# Sulfur metabolism - Bacillus subtilis subsp. subtilis AG1839
KEGG pathway bsut00920
Organism: Bacillus subtilis subsp. subtilis AG1839 (Prokaryotes > Bacteria > Bacilli > Bacillus)
Genes are placed on KEGG's reference pathway by orthology. The organism may not use every step.
Class: Metabolism > Energy metabolism

Assimilatory sulfate reduction, sulfate => H2S (module M00176, complete in this genome)
(1) Sulfate <=> Adenylyl sulfate. ATP + Sulfate <=> Diphosphate + Adenylyl sulfate (R00529, EC 2.7.7.4). Catalysed by sulfate adenylyltransferase: yitA (BSUB_01189), sat (BSUB_01690).
(2) Adenylyl sulfate => 3'-Phosphoadenylyl sulfate. ATP + Adenylyl sulfate <=> ADP + 3'-Phosphoadenylyl sulfate (R00509, EC 2.7.1.25). Catalysed by adenylylsulfate kinase: yisZ (BSUB_01188), cysC (BSUB_01691).
(3) 3'-Phosphoadenylyl sulfate => Sulfite. Thioredoxin + 3'-Phosphoadenylyl sulfate <=> Thioredoxin disulfide + Sulfite + Adenosine 3',5'-bisphosphate (R02021, EC 1.8.4.8). Catalysed by phosphoadenosine phosphosulfate reductase: yitB (BSUB_01190), cysH (BSUB_01688).
(4) Sulfite <=> Hydrogen sulfide. Hydrogen sulfide + 3 NADP+ + 3 H2O <=> Sulfite + 3 NADPH + 3 H+ (R00858, EC 1.8.1.2). Catalysed by sulfite reductase (NADPH) flavoprotein alpha-component: cysJ (BSUB_03572); sulfite reductase (NADPH) hemoprotein beta-component: cysI (BSUB_03571).

Cysteine biosynthesis, serine => cysteine (module M00021, complete in this genome)
(1) L-Serine => O-Acetyl-L-serine. L-Serine + Acetyl-CoA <=> O-Acetyl-L-serine + CoA (R00586, EC 2.3.1.30). Catalysed by serine O-acetyltransferase: cysE (BSUB_00121).
(2) O-Acetyl-L-serine + Hydrogen sulfide => L-Cysteine. O-Acetyl-L-serine + Hydrogen sulfide <=> L-Cysteine + Acetate (R00897, EC 2.5.1.47). Catalysed by cysteine synthase: cysK (BSUB_00086), ytkP (BSUB_03188).

Further reactions
3'-Phosphoadenylyl sulfate => Adenylyl sulfate. 3'-Phosphoadenylyl sulfate + H2O <=> Adenylyl sulfate + Orthophosphate (R00508, EC 3.1.3.7). Catalysed by bifunctional oligoribonuclease and PAP phosphatase NrnA: nrnA (BSUB_03115).
O-Succinyl-L-homoserine + Hydrogen sulfide => Succinate + L-Homocysteine. O-Succinyl-L-homoserine + Hydrogen sulfide <=> L-Homocysteine + Succinate (R01288, EC 2.5.1.48). Catalysed by cystathionine gamma-synthase: metI (BSUB_01290).
L-Homocysteine => Hydrogen sulfide. L-Homocysteine + H2O <=> Hydrogen sulfide + Ammonia + 2-Oxobutanoate (R01283, EC 4.4.1.2). Catalysed by cystathionine gamma-lyase / homocysteine desulfhydrase: mccB (BSUB_02907).
L-Homoserine => O-Succinyl-L-homoserine. Succinyl-CoA + L-Homoserine <=> CoA + O-Succinyl-L-homoserine (R01777, EC 2.3.1.46). Catalysed by homoserine O-succinyltransferase/O-acetyltransferase: metA (BSUB_02356).
Alkanesulfonate => Sulfite. Alkanesulfonate + Reduced FMN + Oxygen <=> Aldehyde + FMN + Sulfite + H2O (R07210, EC 1.14.14.5). Catalysed by alkanesulfonate monooxygenase: ssuD (BSUB_00980).
Methanesulfonic acid => Sulfite. Methanesulfonic acid + Reduced FMN + Oxygen <=> FMN + Sulfite + H2O + Formaldehyde (R10206, EC 1.14.14.34, 1.14.14.5). Catalysed by alkanesulfonate monooxygenase: ssuD.

Other genes on the map
ssuA (BSUB_00978): aliphatic sulfonate ABC transporter binding lipoprotein [K15553]
ssuC (BSUB_00979): aliphatic sulfonate ABC transporter permease [K15554]
ssuB (BSUB_00977): aliphatic sulfonate ABC transporter ATP-binding protein [K15555; EC 7.6.2.14]

Modules complete in this genome
Cysteine biosynthesis, serine => cysteine (M00021)
Assimilatory sulfate reduction, sulfate => H2S (M00176)
